One subsystem of SRR9206027.asm1 (Gibbons-Lab/2021_microbiome_course_data), a genome-scale metabolic model of an organism or community that the file does not name: 41 reactions and 32 genes.
The model file names no subsystems; reactions are grouped by the subsystem or pathway that their identifiers have in BiGG, VMH, KEGG or MetaCyc, so a group may be only a fragment of its pathway.

- L Arabinitol [extracellular space] ⇌ L Arabinitol [cytosol]. L arabinitol transport via passive diffusion, no gene assigned.
- Acetaldehyde [extracellular space] ⇌ Acetaldehyde [cytosol]. Acetaldehyde reversible transport, spontaneous (no gene).
- N-Acetyl-L-glutamate [cytosol] ⇌ N-Acetyl-L-glutamate [extracellular space]. Transport of N-Acetyl-L-Glutamate, Diffusion, no gene assigned.
- N-Acetylneuraminate [extracellular space] + H+ [extracellular space] → N-Acetylneuraminate [cytosol] + H+ [cytosol]. N-acetylneuraminate proton symport, no gene assigned.
- L-Alanine [extracellular space] + H+ [extracellular space] → L-Alanine [cytosol] + H+ [cytosol]. L alanine reversible transport via proton symport, encoded by k141_118_122.
- L-Alanine [extracellular space] + Sodium [extracellular space] → L-Alanine [cytosol] + Sodium [cytosol]. Alanine-Sodium symporter, encoded by k141_118_122 or k141_162_115.
- L-Asparagine [extracellular space] + Sodium [extracellular space] → L-Asparagine [cytosol] + Sodium [cytosol]. L-asparagine transport in via sodium symport, encoded by k141_162_115.
- ATP [cytosol] + 2 Calcium [cytosol] + H2O [cytosol] → ADP [cytosol] + 2 Calcium [extracellular space] + H+ [extracellular space] + Phosphate [cytosol]. CAATPS, encoded by k141_32_20 or k141_96_115.
- CO2 [extracellular space] ⇌ CO2 [cytosol]. CO2 transporter via diffusion, spontaneous (no gene).
- ATP [cytosol] + Deoxyribose [extracellular space] + H2O [cytosol] → ADP [cytosol] + Deoxyribose [cytosol] + H+ [cytosol] + Phosphate [cytosol]. Deoxyribose transport via ABC system, encoded by k141_120_99.
- H+ [extracellular space] + D-Lactate [extracellular space] → H+ [cytosol] + D-Lactate [cytosol]. D lactate transport via proton symport, encoded by k141_22_1.
- Fe2+ [extracellular space] → Fe2+ [cytosol]. Iron  II  transport, encoded by k141_118_117 or k141_120_109 or k141_131_156 or k141_50_10.
- Glycolaldehyde [extracellular space] ⇌ Glycolaldehyde [cytosol]. Glycoaldehydye reversible transport, no gene assigned.
- D-Glucose [extracellular space] + H+ [extracellular space] → D-Glucose [cytosol] + H+ [cytosol]. D-glucose transport in via proton symport, encoded by k141_162_61 or k141_28_84.
- D-Glyceraldehyde [extracellular space] ⇌ D-Glyceraldehyde [cytosol]. Glyceraldehyde facilitated diffusion, encoded by k141_50_40.
- Glycolate [extracellular space] ⇌ Glycolate [cytosol]. Glycolate transport via diffusion, no gene assigned.
- Glycolate [extracellular space] + H+ [extracellular space] → Glycolate [cytosol] + H+ [cytosol]. Glycolate transport via proton symport, reversible, encoded by k141_22_1.
- Glycerol [cytosol] ⇌ Glycerol [extracellular space]. Glycerol transport via channel, encoded by k141_24_45 or k141_50_40.
- Glycine [extracellular space] + H+ [extracellular space] → Glycine [cytosol] + H+ [cytosol]. Glycine reversible transport via proton symport, encoded by k141_118_122.
- Glycine [extracellular space] + Sodium [extracellular space] → Glycine [cytosol] + Sodium [cytosol]. Glycine transport via sodium symport, encoded by k141_162_115.
- Guanine [extracellular space] ⇌ Guanine [cytosol]. Guanine transport, encoded by k141_108_66.
- H2O [extracellular space] ⇌ H2O [cytosol]. H2O transport via diffusion, encoded by k141_24_45 or k141_28_84 or k141_50_40 or k141_64_145 (can also be spontaneous).
- H+ [extracellular space] + Potassium [extracellular space] → H+ [cytosol] + Potassium [cytosol]. Potassium reversible transport  via proton symport, encoded by k141_103_110 or (k141_103_110 and k141_161_28).
- H+ [extracellular space] + Lactose [extracellular space] → H+ [cytosol] + Lactose [cytosol]. Lactose transport via proton symport, no gene assigned.
- H+ [extracellular space] + L-Lactate [extracellular space] → H+ [cytosol] + L-Lactate [cytosol]. L lactate reversible transport via proton symport, encoded by k141_22_1.
- H+ [extracellular space] + D-Mannose [extracellular space] → H+ [cytosol] + D-Mannose [cytosol]. D mannose transport in via proton symport, encoded by k141_28_1.
- Sodium [extracellular space] → Sodium [cytosol]. Sodium transport (uniport), encoded by k141_28_84 or k141_75_94.
- H+ [extracellular space] + Sodium [cytosol] → H+ [cytosol] + Sodium [extracellular space]. Sodium proton antiporter  HNA is 11, encoded by k141_103_18 or k141_132_165 or k141_99_52.
- Ammonium [extracellular space] ⇌ Ammonium [cytosol]. Ammonia reversible transport, encoded by k141_161_21.
- Nitric oxide [extracellular space] ⇌ Nitric oxide [cytosol]. NO transport (diffusion), no gene assigned.
- Octadecenoate (n-C18:1) [extracellular space] ⇌ Octadecenoate (n-C18:1) [cytosol]. Octadecenoate  n C181  transport in via uniport, no gene assigned.
- Protoheme [extracellular space] ⇌ Protoheme [cytosol]. Heme transport, no gene assigned.
- H+ [extracellular space] + Phosphate [extracellular space] → H+ [cytosol] + Phosphate [cytosol]. Phosphate reversible transport via symport, encoded by k141_103_80 or k141_24_12.
- H+ [extracellular space] + L-Proline [extracellular space] → H+ [cytosol] + L-Proline [cytosol]. L proline reversible transport via proton symport, encoded by k141_99_72.
- Sodium [extracellular space] + L-Proline [extracellular space] → Sodium [cytosol] + L-Proline [cytosol]. Na+/Proline-L symporter, encoded by k141_75_94.
- H+ [extracellular space] + Spermidine [cytosol] → H+ [cytosol] + Spermidine [extracellular space]. Spermidine transport in via proton antiport, no gene assigned.
- H+ [extracellular space] + Succinate [extracellular space] → H+ [cytosol] + Succinate [cytosol]. Succinate transport via proton symport, encoded by k141_19_85.
- Thymine [extracellular space] ⇌ Thymine [cytosol]. Thymine reversible transport via facilated diffusion, encoded by k141_108_66.
- Uracil [extracellular space] ⇌ Uracil [cytosol]. Uracil transport via facilated diffusion, encoded by k141_108_66 or k141_48_8.
- Urea [extracellular space] ⇌ Urea [cytosol]. Urea transport via facilitate diffusion, encoded by k141_28_84 or k141_39_215 or k141_50_40 or k141_75_94.
- D-Xylose [extracellular space] ⇌ D-Xylose [cytosol]. D xylose reversible transport, encoded by k141_100_46 or k141_46_124.

Subsystem: Transport, extracellular